Alanine, aspartate and glutamate metabolism in Corynebacterium pseudotuberculosis 1/06-A
Subsystem of Path2Models BMID000000142737, a genome-scale metabolic model of Corynebacterium pseudotuberculosis 1/06-A. It holds 25 reactions and 21 genes.
The model assigns no subsystems; reactions are grouped by the KEGG pathway of their KEGG reaction, so a group may be only a fragment of its pathway. Arrows are two-way because the pipeline did not curate directions.

reaction | equation | compartment | EC | gene rule | PMID
5-phosphoribosylamine:diphosphate phospho-alpha-D-ribosyltransferase (glutamate-amidating) | H2O + L-glutamine zwitterion + 5-phosphoribosyl diphosphate ⇌ diphosphate(3-) + 5-phosphonato-D-ribosylaminium(1-) + L-glutamate | intracellular | 2.4.2.14 | Cp106_1680 | -
hydrogen-carbonate:L-glutamine amido-ligase (ADP-forming, carbamate-phosphorylating) | H2O + 2 ATP + L-glutamine zwitterion + bicarbonate ⇌ 2 H(+) + carbamoyl phosphate(2-) + 2 ADP + L-glutamate + phosphate | intracellular | 6.3.5.5 | Cp106_1111 or Cp106_1112 | -
carbamoyl-phosphate:L-aspartate carbamoyltransferase | H(+) + N-carbamoyl-L-aspartate(2-) + phosphate ⇌ carbamoyl phosphate(2-) + L-aspartate(1-) | intracellular | 2.1.3.2 | Cp106_1114 | -
IMP:L-aspartate ligase (GDP-forming) | H(+) + IMP(2-) + L-aspartate(1-) + GTP ⇌ 2 H(+) + GDP(2-) + N(6)-(1,2-dicarboxylatoethyl)-AMP(4-) + phosphate | intracellular | 6.3.4.4 | Cp106_1809 | -
N6-(1,2-dicarboxyethyl)AMP AMP-lyase (fumarate-forming) | AMP + fumarate(2-) ⇌ N(6)-(1,2-dicarboxylatoethyl)-AMP(4-) | intracellular | 4.3.2.2 | Cp106_1692 | -
L-aspartate:L-glutamine amido-ligase (AMP-forming) | H2O + ATP + L-glutamine zwitterion + L-aspartate(1-) ⇌ H(+) + diphosphate(3-) + AMP + L-asparagine zwitterion + L-glutamate | intracellular | 6.3.5.4 | Cp106_1410 or Cp106_0358 or Cp106_1362 | -
L-Asparagine amidohydrolase | NH4(+) + L-aspartate(1-) ⇌ L-asparagine zwitterion + H2O | intracellular | 3.5.1.1, 3.5.1.38, 3.5.5.4 | Cp106_0358 or Cp106_1362 or Cp106_1410 | -
L-aspartate:ammonia ligase (AMP-forming) | H(+) + diphosphate(3-) + AMP + L-asparagine zwitterion ⇌ NH4(+) + ATP + L-aspartate(1-) | intracellular | 6.3.1.1, 6.3.5.4 | Cp106_0358 or Cp106_1362 or Cp106_1410 | -
L-Citrulline:L-aspartate ligase (AMP-forming) | H(+) + diphosphate(3-) + AMP + (N(omega)-L-arginino)succinate(1-) ⇌ L-citrulline zwitterion + ATP + L-aspartate(1-) | intracellular | 6.3.4.5 | Cp106_0940 | -
L-Aspartate ammonia-lyase | NH4(+) + fumarate(2-) ⇌ L-aspartate(1-) | intracellular | 3.5.1.38, 4.3.1.1 | Cp106_1024 | -
L-alanine:oxaloacetate aminotransferase | pyruvate + L-aspartate(1-) ⇌ L-alanine zwitterion + oxaloacetate | intracellular | 2.6.1.12 | Cp106_1320 or Cp106_1881 | -
L-Alanine:2-oxoglutarate aminotransferase | pyruvate + L-glutamate ⇌ 2-oxoglutarate + L-alanine zwitterion | intracellular | 2.6.1.2 | Cp106_1881 or Cp106_1320 | -
L-Glutamate:NADP+ oxidoreductase (deaminating) | H2O + NADP(+) + L-glutamate ⇌ H(+) + NH4(+) + 2-oxoglutarate + NADPH | intracellular | 1.4.1.13, 1.4.1.2, 1.4.1.3, 1.4.1.4 | Cp106_1321 | -
L-glutamate:NAD+ oxidoreductase (deaminating) | H2O + NAD(+) + L-glutamate ⇌ H(+) + NADH(2-) + NH4(+) + 2-oxoglutarate | intracellular | 1.4.1.2, 1.4.1.3, 1.4.1.4 | Cp106_1321 | -
L-glutamate:NAD+ oxidoreductase (transaminating) | H(+) + NADH(2-) + 2-oxoglutarate + L-glutamine zwitterion ⇌ NAD(+) + 2 L-glutamate | intracellular | 1.4.1.14 | Cp106_1321 or Cp106_1410 | -
L-Glutamate:ammonia ligase (ADP-forming) | H(+) + L-glutamine zwitterion + ADP + phosphate ⇌ NH4(+) + ATP + L-glutamate | intracellular | 6.3.1.2 | Cp106_1428 or Cp106_1445 | -
L-glutamine:D-fructose-6-phosphate isomerase (deaminating) | L-glutamine zwitterion + beta-D-fructofuranose 6-phosphate(2-) ⇌ 2-ammonio-2-deoxy-D-glucopyranose 6-phosphate(1-) + L-glutamate | intracellular | 2.6.1.16 | Cp106_1470 or Cp106_2016 | -
L-Glutamine amidohydrolase | H2O + L-glutamine zwitterion ⇌ NH4(+) + L-glutamate | intracellular | 1.4.1.13, 1.4.7.1, 3.5.1.2, 3.5.1.38, 4.3.3.6, 6.3.5.4, 6.3.5.5 | Cp106_1428 or Cp106_1445 | -
L-Glutamate:NADP+ oxidoreductase (transaminating) | H(+) + 2-oxoglutarate + L-glutamine zwitterion + NADPH ⇌ NADP(+) + 2 L-glutamate | intracellular | 1.4.1.13 | Cp106_1321 or Cp106_1410 | -
L-Aspartate:2-oxoglutarate aminotransferase | oxaloacetate + L-glutamate ⇌ 2-oxoglutarate + L-aspartate(1-) | intracellular | 2.6.1.1 | Cp106_1881 | -
Succinate-semialdehyde:NADP+ oxidoreductase | 2 H(+) + succinate(2-) + NADPH ⇌ 4-oxobutanoate + H2O + NADP(+) | intracellular | 1.2.1.16, 1.2.1.79 | Cp106_0624 or Cp106_1889 | -
Succinate-semialdehyde:NAD+ oxidoreductase | 2 H(+) + NADH(2-) + succinate(2-) ⇌ 4-oxobutanoate + H2O + NAD(+) | intracellular | 1.2.1.16, 1.2.1.24 | Cp106_0624 or Cp106_1889 | -
L-Alanine:NAD+ oxidoreductase (deaminating) | H2O + L-alanine zwitterion + NAD(+) ⇌ H(+) + NADH(2-) + NH4(+) + pyruvate | intracellular | 1.4.1.1 | Cp106_1320 or Cp106_1881 | -
L-Alanine:glyoxylate aminotransferase | pyruvate + glycine ⇌ L-alanine zwitterion + glyoxylate | intracellular | 2.6.1.44 | Cp106_1320 or Cp106_1881 | -
2-(Nomega-L-arginino)succinate arginine-lyase (fumarate-forming) | L-argininium(1+) + fumarate(2-) ⇌ (N(omega)-L-arginino)succinate(1-) | intracellular | 4.3.2.1 | Cp106_0941 | -